# Cardiolipin Biosynthesis CL(i-12:0/i-12:0/a-21:0/i-24:0)[rac] (SMP0376229)

Organism: Homo sapiens
Category: Metabolite Pathway / Metabolic

## Summary
Cardiolipin (CL) is an important component of the inner mitochondrial membrane where it constitutes about 20% of the total lipid composition. It is essential for the optimal function of numerous enzymes that are involved in mitochondrial energy metabolism (Wikipedia). Cardiolipin biosynthesis occurs mainly in the mitochondria, but there also exists an alternative synthesis route for CDP-diacylglycerol that takes place in the endoplasmic reticulum. This second route may supplement this pathway. All membrane-localized enzymes are coloured dark green in the image. First, dihydroxyacetone phosphate (or glycerone phosphate) from glycolysis is used by the cytosolic enzyme glycerol-3-phosphate dehydrogenase [NAD(+)] to synthesize sn-glycerol 3-phosphate. Second, the mitochondrial outer membrane enzyme glycerol-3-phosphate acyltransferase esterifies an acyl-group to the sn-1 position of sn-glycerol 3-phosphate to form 1-acyl-sn-glycerol 3-phosphate (lysophosphatidic acid or LPA). Third, the enzyme 1-acyl-sn-glycerol-3-phosphate acyltransferase converts LPA into phosphatidic acid (PA or 1,2-diacyl-sn-glycerol 3-phosphate) by esterifying an acyl-group to the sn-2 position of the glycerol backbone. PA is then transferred to the inner mitochondrial membrane to continue cardiolipin synthesis. Fourth, magnesium-dependent phosphatidate cytidylyltransferase catalyzes the conversion of PA into CDP-diacylglycerol. Fifth, CDP-diacylglycerol--glycerol-3-phosphate 3-phosphatidyltransferase synthesizes phosphatidylglycerophosphate (PGP). Sixth, phosphatidylglycerophosphatase and protein-tyrosine phosphatase dephosphorylates PGP to form phosphatidylglycerol (PG). Last, cardiolipin synthase catalyzes the synthesis of cardiolipin by transferring a phosphatidyl group from a second CDP-diacylglycerol to PG. It requires a divalent metal cation cofactor.

## Reactions among these elements
1. Dihydroxyacetone phosphate + NADH => Glycerol 3-phosphate + NAD; catalyst: Glycerol-3-phosphate dehydrogenase [NAD(+)], cytoplasmic (GPD1)
2. Isododecanoyl-CoA + Glycerol 3-phosphate => Coenzyme A + LysoPA(i-12:0/0:0); catalyst: Glycerol-3-phosphate acyltransferase (GPAM)
3. LysoPA(i-12:0/0:0) + Isododecanoyl-CoA => PA(i-12:0/i-12:0) + Coenzyme A; catalyst: 1-Acyl-sn-glycerol-3-phosphate acyltransferase epsilon (AGPAT5)
4. Cytidine triphosphate + PA(i-12:0/i-12:0) => Pyrophosphate + CDP-DG(i-12:0/i-12:0); catalyst: Phosphatidate cytidylyltransferase 2 (CDS2)
5. CDP-DG(i-12:0/i-12:0) + Glycerol 3-phosphate => PGP(i-12:0/i-12:0) + Cytidine monophosphate; catalyst: CDP-diacylglycerol--glycerol-3-phosphate 3-phosphatidyltransferase, mitochondrial (PGS1)

## Proteins
Glycerol-3-phosphate dehydrogenase [NAD(+)], cytoplasmic (GPD1, P21695); 1-Acyl-sn-glycerol-3-phosphate acyltransferase epsilon (AGPAT5, Q9NUQ2); Phosphatidate cytidylyltransferase 2 (CDS2, O95674); CDP-diacylglycerol--glycerol-3-phosphate 3-phosphatidyltransferase, mitochondrial (PGS1, Q32NB8); Phosphatidylglycerophosphatase and protein-tyrosine phosphatase 1 (PTPMT1, Q8WUK0); Cardiolipin synthase (CRLS1, Q9UJA2); Glycerol-3-phosphate acyltransferase

## Genes in the diagram
GPAM

## Metabolites
CDP-DG(a-21:0/i-24:0); CDP-DG(i-12:0/i-12:0); Coenzyme A; Cytidine monophosphate; Cytidine triphosphate; Dihydroxyacetone phosphate; Glycerol 3-phosphate; Hydrogen Ion; Isododecanoyl-CoA; LysoPA(i-12:0/0:0); NAD; NADH; PA(i-12:0/i-12:0); PG(16:0/16:0); PGP(i-12:0/i-12:0); Phosphate; Pyrophosphate; Water

## References
PMID 16678169, PMID 21173190, PMID 22409430, PMID 18238778, PMID 24549054, PMID 7772607, PMID 14702039, PMID 17974005